Cardiolipin Biosynthesis CL(i-13:0/18:2(9Z,11Z)/24:0/a-25:0) (SMP0242215)

Organism: Homo sapiens
Category: Metabolite Pathway / Metabolic

Summary:
Cardiolipin (CL) is an important component of the inner mitochondrial membrane where it constitutes about 20% of the total lipid composition. It is essential for the optimal function of numerous enzymes that are involved in mitochondrial energy metabolism (Wikipedia). Cardiolipin biosynthesis occurs mainly in the mitochondria, but there also exists an alternative synthesis route for CDP-diacylglycerol that takes place in the endoplasmic reticulum. This second route may supplement this pathway. All membrane-localized enzymes are coloured dark green in the image. First, dihydroxyacetone phosphate (or glycerone phosphate) from glycolysis is used by the cytosolic enzyme glycerol-3-phosphate dehydrogenase [NAD(+)] to synthesize sn-glycerol 3-phosphate. Second, the mitochondrial outer membrane enzyme glycerol-3-phosphate acyltransferase esterifies an acyl-group to the sn-1 position of sn-glycerol 3-phosphate to form 1-acyl-sn-glycerol 3-phosphate (lysophosphatidic acid or LPA). Third, the enzyme 1-acyl-sn-glycerol-3-phosphate acyltransferase converts LPA into phosphatidic acid (PA or 1,2-diacyl-sn-glycerol 3-phosphate) by esterifying an acyl-group to the sn-2 position of the glycerol backbone. PA is then transferred to the inner mitochondrial membrane to continue cardiolipin synthesis. Fourth, magnesium-dependent phosphatidate cytidylyltransferase catalyzes the conversion of PA into CDP-diacylglycerol. Fifth, CDP-diacylglycerol--glycerol-3-phosphate 3-phosphatidyltransferase synthesizes phosphatidylglycerophosphate (PGP). Sixth, phosphatidylglycerophosphatase and protein-tyrosine phosphatase dephosphorylates PGP to form phosphatidylglycerol (PG). Last, cardiolipin synthase catalyzes the synthesis of cardiolipin by transferring a phosphatidyl group from a second CDP-diacylglycerol to PG. It requires a divalent metal cation cofactor.

Reactions among these elements:
1. Dihydroxyacetone phosphate + NADH => Glycerol 3-phosphate + NAD; catalysed by Glycerol-3-phosphate dehydrogenase [NAD(+)], cytoplasmic (GPD1)
2. Isotridecanoyl-CoA + Glycerol 3-phosphate => Coenzyme A + LysoPA(i-13:0/0:0); catalysed by Glycerol-3-phosphate acyltransferase (GPAM)
3. LysoPA(i-13:0/0:0) + (9Z,11Z)-Octadecadienoyl-CoA => PA(i-13:0/18:2(9Z,11Z)) + Coenzyme A; catalysed by 1-Acyl-sn-glycerol-3-phosphate acyltransferase epsilon (AGPAT5)
4. Cytidine triphosphate + PA(i-13:0/18:2(9Z,11Z)) => Pyrophosphate + CDP-DG(i-13:0/18:2(9Z,11Z)); catalysed by Phosphatidate cytidylyltransferase 2 (CDS2)
5. CDP-DG(i-13:0/18:2(9Z,11Z)) + Glycerol 3-phosphate => PGP(i-13:0/18:2(9Z,11Z)) + Cytidine monophosphate; catalysed by CDP-diacylglycerol--glycerol-3-phosphate 3-phosphatidyltransferase, mitochondrial (PGS1)

Proteins:
Glycerol-3-phosphate dehydrogenase [NAD(+)], cytoplasmic (GPD1, P21695); 1-Acyl-sn-glycerol-3-phosphate acyltransferase epsilon (AGPAT5, Q9NUQ2); Phosphatidate cytidylyltransferase 2 (CDS2, O95674); CDP-diacylglycerol--glycerol-3-phosphate 3-phosphatidyltransferase, mitochondrial (PGS1, Q32NB8); Phosphatidylglycerophosphatase and protein-tyrosine phosphatase 1 (PTPMT1, Q8WUK0); Cardiolipin synthase (CRLS1, Q9UJA2); Glycerol-3-phosphate acyltransferase

Genes in the diagram:
GPAM

Metabolites:
(9Z,11Z)-Octadecadienoyl-CoA; CDP-DG(i-13:0/18:2(9Z,11Z)); Coenzyme A; Cytidine monophosphate; Cytidine triphosphate; Dihydroxyacetone phosphate; Glycerol 3-phosphate; Hydrogen Ion; Isotridecanoyl-CoA; LysoPA(i-13:0/0:0); NAD; NADH; PA(i-13:0/18:2(9Z,11Z)); PG(16:0/16:0); PGP(i-13:0/18:2(9Z,11Z)); Phosphate; Pyrophosphate; Water

References:
PMID 16678169, PMID 21173190, PMID 22409430, PMID 18238778, PMID 16460752, PMID 24549054, PMID 7772607, PMID 14702039, PMID 17974005